Oxford Tomato Core Model (cropsinsilico/ODE_FBA_Photosynthesis2021): isoleucine biosynthesis IV
Organism: an organism or community that the file does not name
5 reactions.

1. ACETOOHBUTSYN-RXN:Acetolactate synthase, EC 2.2.1.6
   2-OXOBUTANOATE + H+ + Pyruvate => 2-ACETO-2-HYDROXY-BUTYRATE + CARBON-DIOXIDE  (plastid)

2. ACETOOHBUTREDUCTOISOM-RXN:Ketol-acid reductoisomerase, EC 1.1.1.86
   H+ + 2-ACETO-2-HYDROXY-BUTYRATE + NADPH => 1-KETO-2-METHYLVALERATE + NADP  (plastid)

3. DIHYDROXYMETVALDEHYDRAT-RXN:Dihydroxy-acid dehydratase, EC 4.2.1.9
   1-KETO-2-METHYLVALERATE => H2O + 2-KETO-3-METHYL-VALERATE  (plastid)

4. BRANCHED-CHAINAMINOTRANSFERILEU-RXN:Branched-chain amino acid aminotransferase, EC 2.6.1.42
   L-Isoleucine + 2-KETOGLUTARATE <=> L-Glutamate + 2-KETO-3-METHYL-VALERATE  (plastid)

5. BRANCHED-CHAINAMINOTRANSFERILEU-RXN:Branched-chain amino acid aminotransferase, EC 2.6.1.42
   2-KETOGLUTARATE + L-Isoleucine <=> L-Glutamate + 2-KETO-3-METHYL-VALERATE  (mitochondrion)